A KEGG organism pathway
Organism: Streptococcus sp. A12 (Prokaryotes > Bacteria > Bacilli > Streptococcus)
Projected from a reference pathway through KEGG orthologs, so not all of it need apply to this organism.

## Reaction sequence 1 (genes listed for only part of it)
1. L-Aspartate => 4-Phospho-L-aspartate. ATP + L-Aspartate <=> ADP + 4-Phospho-L-aspartate (R00480, EC 2.7.2.4). Catalysed by aspartate kinase: ATM98_08775.
2. 4-Phospho-L-aspartate => L-Aspartate 4-semialdehyde. L-Aspartate 4-semialdehyde + Orthophosphate + NADP+ <=> 4-Phospho-L-aspartate + NADPH + H+ (R02291, EC 1.2.1.11). Catalysed by aspartate-semialdehyde dehydrogenase: ATM98_02355.
3. L-Aspartate 4-semialdehyde <=> L-Homoserine. L-Homoserine + NAD+ <=> L-Aspartate 4-semialdehyde + NADH + H+ (R01773, EC 1.1.1.3). Catalysed by homoserine dehydrogenase: ATM98_03525. Alternatively: L-Homoserine + NADP+ <=> L-Aspartate 4-semialdehyde + NADPH + H+ (R01775, EC 1.1.1.3). Catalysed by homoserine dehydrogenase: ATM98_03525.
4. L-Homoserine <=> O-Succinyl-L-homoserine. Succinyl-CoA + L-Homoserine <=> CoA + O-Succinyl-L-homoserine (R01777, EC 2.3.1.46). Catalysed by homoserine O-succinyltransferase/O-acetyltransferase: ATM98_01745.
5. O-Succinyl-L-homoserine => L-Cystathionine. O-Succinyl-L-homoserine + L-Cysteine <=> L-Cystathionine + Succinate (R03260, EC 2.5.1.48). Catalysed by cystathionine gamma-synthase: ATM98_04490.
6. From the product of step 3: L-Homoserine => O-Phospho-L-homoserine. ATP + L-Homoserine <=> ADP + O-Phospho-L-homoserine (R01771, EC 2.7.1.39). Catalysed by homoserine kinase: ATM98_03520.
7. O-Phospho-L-homoserine => L-Cystathionine. Reaction R13363. No gene is listed for this step.
8. L-Cystathionine => L-Homocysteine. L-Cystathionine + H2O <=> L-Homocysteine + Ammonia + Pyruvate (R01286, EC 4.4.1.13). Catalysed by cysteine-S-conjugate beta-lyase: ATM98_04485.
9. L-Homocysteine => L-Methionine. 5-Methyltetrahydropteroyltri-L-glutamate + L-Homocysteine <=> Tetrahydropteroyltri-L-glutamate + L-Methionine (R04405, EC 2.1.1.14). Catalysed by 5-methyltetrahydropteroyltriglutamate--homocysteine methyltransferase: ATM98_05205.

## Reaction sequence 2
1. L-Serine <=> O-Acetyl-L-serine. L-Serine + Acetyl-CoA <=> O-Acetyl-L-serine + CoA (R00586, EC 2.3.1.30). Catalysed by serine O-acetyltransferase: ATM98_05720.
2. O-Acetyl-L-serine + Hydrogen sulfide => L-Cysteine. O-Acetyl-L-serine + Hydrogen sulfide <=> L-Cysteine + Acetate (R00897, EC 2.5.1.47). Catalysed by cysteine synthase: ATM98_00085.

## Reaction sequence 3 (genes listed for only part of it)
1. L-Methionine => S-Adenosyl-L-methionine. Orthophosphate + Diphosphate + S-Adenosyl-L-methionine <=> ATP + L-Methionine + H2O (R00177, EC 2.5.1.6). Catalysed by S-adenosylmethionine synthetase: ATM98_03310.
2. S-Adenosyl-L-methionine => S-Adenosyl-L-homocysteine. Reaction R10404. No gene is listed for this step.
3. S-Adenosyl-L-homocysteine => S-Ribosyl-L-homocysteine. S-Adenosyl-L-homocysteine + H2O <=> S-Ribosyl-L-homocysteine + Adenine (R00194, EC 3.2.2.9). Catalysed by adenosylhomocysteine nucleosidase: ATM98_00785.
4. S-Ribosyl-L-homocysteine => L-Homocysteine. S-Ribosyl-L-homocysteine <=> (S)-4,5-Dihydroxypentane-2,3-dione + L-Homocysteine (R01291, EC 4.4.1.21). Catalysed by S-ribosylhomocysteine lyase: ATM98_00015.
5. L-Homocysteine => L-Cystathionine. Reaction R10305. No gene is listed for this step.
6. L-Cystathionine <=> L-Cysteine. Reaction R01001. No gene is listed for this step.

## Further reactions
* 5'-Methylthioadenosine => 5-Methylthio-D-ribose. 5'-Methylthioadenosine + H2O <=> Adenine + 5-Methylthio-D-ribose (R01401, EC 3.2.2.9). Catalysed by adenosylhomocysteine nucleosidase: ATM98_00785.
* S-Adenosyl-L-methionine => S-Adenosyl-L-homocysteine. S-Adenosyl-L-methionine + DNA cytosine <=> S-Adenosyl-L-homocysteine + 5-Methylcytosine in DNA (R04858, EC 2.1.1.37). Catalysed by DNA (cytosine-5)-methyltransferase 1: ATM98_00255, ATM98_05445, ATM98_05460.
* L-Homoserine => O-Acetyl-L-homoserine. Acetyl-CoA + L-Homoserine <=> CoA + O-Acetyl-L-homoserine (R01776, EC 2.3.1.31). Catalysed by homoserine O-succinyltransferase/O-acetyltransferase: ATM98_01745.
* O-Acetyl-L-homoserine => L-Homocysteine. O-Acetyl-L-homoserine + Thiosulfate + Thioredoxin + H+ <=> L-Homocysteine + Sulfite + Thioredoxin disulfide + Acetate (R02026). Catalysed by cystathionine gamma-synthase: ATM98_04490.
* O-Acetyl-L-homoserine => L-Cystathionine. O-Acetyl-L-homoserine + L-Cysteine <=> L-Cystathionine + Acetate (R03217, EC 2.5.1.48). Catalysed by cystathionine gamma-synthase: ATM98_04490.
* O-Succinyl-L-homoserine => 2-Oxobutanoate. O-Succinyl-L-homoserine + H2O <=> 2-Oxobutanoate + Succinate + Ammonia (R00999, EC 2.5.1.48). Catalysed by cystathionine gamma-synthase: ATM98_04490.
* 2-Oxobutanoate <=> (S)-2-Aminobutanoate. (S)-2-Aminobutanoate + 2-Oxoglutarate <=> 2-Oxobutanoate + L-Glutamate (R10991, EC 2.6.1.42). Catalysed by branched-chain amino acid aminotransferase: ATM98_02195.
* O-Succinyl-L-homoserine => L-Homocysteine. O-Succinyl-L-homoserine + Hydrogen sulfide <=> L-Homocysteine + Succinate (R01288, EC 2.5.1.48). Catalysed by cystathionine gamma-synthase: ATM98_04490.
* L-Cysteine <=> Pyruvate. L-Cysteine + H2O <=> Hydrogen sulfide + Pyruvate + Ammonia (R00782, EC 4.4.1.13). Catalysed by cysteine-S-conjugate beta-lyase: ATM98_04485.
* Mercaptopyruvate => 3-Mercaptolactate. 3-Mercaptolactate + NAD+ <=> Mercaptopyruvate + NADH + H+ (R03104, EC 1.1.1.27). Catalysed by L-lactate dehydrogenase: ATM98_02230.
* L-Cystine => Thiocysteine. L-Cystine + H2O <=> Pyruvate + Ammonia + Thiocysteine (R02408, EC 4.4.1.13). Catalysed by cysteine-S-conjugate beta-lyase: ATM98_04485.
* L-Serine => Dehydroalanine. L-Serine <=> Dehydroalanine + H2O (R00590, EC 4.3.1.17). Catalysed by L-serine dehydratase: ATM98_06810, ATM98_06815.
* O-Phospho-L-serine => L-Cysteine. O-Phospho-L-serine + Hydrogen sulfide <=> L-Cysteine + Orthophosphate (R07274, EC 2.5.1.47). Catalysed by cysteine synthase: ATM98_00085.
* L-Methionine S-oxide => L-Methionine. L-Methionine + Thioredoxin disulfide + H2O <=> L-Methionine S-oxide + Thioredoxin (R02025, EC 1.8.4.14). Catalysed by L-methionine (R)-S-oxide reductase: ATM98_01535.

Name of this pathway: Cysteine and methionine metabolism - Streptococcus sp. A12
KEGG pathway stra00270
Class: Metabolism > Amino acid metabolism

Cysteine and methionine are sulfur-containing amino acids. Cysteine is synthesized from serine through different pathways in different organism groups. In bacteria and plants, cysteine is converted from serine (via acetylserine) by transfer of hydrogen sulfide. In animals, methionine-derived homocysteine is used as sulfur source and its condensation product with serine (cystathionine) is converted to cysteine. Cysteine is metabolized to pyruvate in multiple routes. Methionine is an essential amino acid, which animals cannot synthesize. In bacteria and plants, methionine is synthesized from aspartate. S-Adenosylmethionine (SAM), synthesized from methionine and ATP, is a methyl group donor in many important transfer reactions including DNA methylation for regulation of gene expression. SAM may also be used to regenerate methionine in the methionine salvage pathway.

## Modules complete in this genome
* Cysteine biosynthesis, serine => cysteine (M00021)
* Methionine biosynthesis, aspartate => homoserine => methionine (M00017)
